One subsystem of ModelinRefCondition_allSinks (SystemsBioinformatics/cbmpy), a genome-scale metabolic model of an organism or community that the file does not name: 3 reactions.
The model file names no subsystems; reactions are grouped by the subsystem or pathway that their identifiers have in BiGG, VMH, KEGG or MetaCyc, so a group may be only a fragment of its pathway.

1. methylglyoxal synthase, EC 4.2.3.3
   Dihydroxyacetone phosphate -> Phosphate + Methylglyoxal  (cytosol)

2. lactoylglutathione lyase, EC 4.4.1.5
   Reduced glutathione + Methylglyoxal <-> (R)-S-Lactoylglutathione  (cytosol)

3. hydroxyacylglutathione hydrolase, EC 3.1.2.6
   H2O + (R)-S-Lactoylglutathione -> H+ + Reduced glutathione + D-Lactate  (cytosol)

Subsystem: Methylglyoxal Metabolism